One subsystem of AGORA 1.03 Ochrobactrum intermedium LMG 3301, a genome-scale metabolic model of Ochrobactrum intermedium LMG 3301: 30 reactions and 39 genes.

1. 5-dehydro-D-gluconate reductase, EC 1.1.1, 1.1.1.69
   5-Dehydro-D-gluconate + H+ + NADPH ⇌ D-gluconate + NADP+  (cytosol)
   Genes: g.2725.peg.2453

2. gluconate 2-dehydrogenase (acceptor)
   FAD + D-gluconate → 2-Dehydro-D-gluconate + FADH2  (cytosol)
   Genes: g.2725.peg.2388 or g.2725.peg.2523 or g.2725.peg.2213

3. D-Glucono-1,5-lactone lactonohydrolase
   Gluconolactone + H2O ⇌ D-gluconate + H+  (cytosol)
   Genes: 641118.3.peg.2517 or 641118.3.peg.3562

4. Gluconate dehydratase
   D-gluconate → 2-Dehydro-3-deoxy-D-gluconate + H2O  (cytosol)
   Genes: 641118.3.peg.2995 or 641118.3.peg.3411

5. gluconokinase, EC 2.7.1.12
   ATP + D-gluconate → 6-Phospho-D-gluconate + ADP + H+  (cytosol)
   Genes: g.2725.peg.2209 or g.2725.peg.2209

6. 6-phosphogluconate dehydratase, EC 4.2.1.12
   6-Phospho-D-gluconate → 2-Dehydro-3-deoxy-D-gluconate 6-phosphate + H2O  (cytosol)
   Genes: 641118.3.peg.3672

7. 2-dehydro-3-deoxy-D-gluconate-6-phosphate
   2-Dehydro-3-deoxy-D-gluconate 6-phosphate ⇌ Glyceraldehyde 3-phosphate + pyruvate  (cytosol)
   Genes: 641118.3.peg.3836

8. 2-Deoxy-D-ribose-5-phosphate acetaldehyde-lyase
   2-deoxy-D-ribose 5-phosphate(2-) ⇌ acetaldehyde + Glyceraldehyde 3-phosphate  (cytosol)
   Genes: g.2725.peg.1638

9. Transaldolase, EC 2.2.1.2
   Glyceraldehyde 3-phosphate + Sedoheptulose 7-phosphate ⇌ D-Erythrose 4-phosphate + D-Fructose 6-phosphate  (cytosol)
   Genes: 641118.3.peg.2196

10. Sedoheptulose 1,7-bisphosphate D-glyceraldehyde-3-phosphate-lyase, EC 4.1.2, 4.1.2.13
   Sedoheptulose 1,7-bisphosphate ⇌ Dihydroxyacetone phosphate + D-Erythrose 4-phosphate  (cytosol)
   Genes: g.2725.peg.1591 or g.2725.peg.1503

11. Transketolase, EC 2.2.1.1
   D-Erythrose 4-phosphate + D-xylulose 5-phosphate(2-) ⇌ D-Fructose 6-phosphate + Glyceraldehyde 3-phosphate  (cytosol)
   Genes: 641118.3.peg.2118 or 641118.3.peg.2748

12. Transketolase, EC 2.2.1.1
   alpha-D-Ribose 5-phosphate + D-xylulose 5-phosphate(2-) ⇌ Glyceraldehyde 3-phosphate + Sedoheptulose 7-phosphate  (cytosol)
   Genes: 641118.3.peg.2118 or 641118.3.peg.2748

13. Phosphogluconate Dehydrogenase, EC 1.1.1.351, 1.1.1.44
   6-Phospho-D-gluconate + NADP+ → CO2 + NADPH + D-ribulose 5-phosphate(2-)  (cytosol)
   Genes: 641118.3.peg.3807

14. Ribulose 5-Phosphate 3-Epimerase, EC 5.1.3.1
   D-ribulose 5-phosphate(2-) ⇌ D-xylulose 5-phosphate(2-)  (cytosol)
   Genes: g.2725.peg.4475 or (g.2725.peg.2907 or g.2725.peg.4255)

15. D-Xylulose 5-phosphate D-glyceraldehyde-3-phosphate-lyase
   phosphate + D-xylulose 5-phosphate(2-) → Acetyl phosphate + Glyceraldehyde 3-phosphate + H2O  (cytosol)
   Genes: g.2725.peg.3628

16. Ribose-5-Phosphate Isomerase, EC 5.3.1.6
   alpha-D-Ribose 5-phosphate ⇌ D-ribulose 5-phosphate(2-)  (cytosol)
   Genes: 641118.3.peg.1251 or 641118.3.peg.2599 or 641118.3.peg.2753

17. phosphogluconate dehydrogenase, NAD-dependent
   6-Phospho-D-gluconate + NAD+ → CO2 + NADH + D-ribulose 5-phosphate(2-)  (cytosol)
   Genes: g.2725.peg.3134

18. Deoxyribokinase, EC 2.7.1.15
   ATP + 2-deoxy-D-ribose → 2-deoxy-D-ribose 5-phosphate(2-) + ADP + H+  (cytosol)
   Genes: g.2725.peg.3619 or g.2725.peg.1083 or g.2725.peg.2761 or g.2725.peg.3059 or g.2725.peg.4131

19. beta-D-Glucose-6-phosphateNADP+ 1-oxoreductase, EC 1.1.1.363, 1.1.1.49
   beta-D-glucose 6-phosphate + NADP+ ⇌ 6-phospho-D-glucono-1,5-lactone + H+ + NADPH  (cytosol)
   Genes: 641118.3.peg.3670

20. Glucose 6-Phosphate Dehydrogenase, EC 1.1.1.363, 1.1.1.49
   D-Glucose 6-phosphate + NADP+ ⇌ 6-phospho-D-glucono-1,5-lactone + H+ + NADPH  (cytosol)
   Genes: 641118.3.peg.3670

21. 6-Phosphogluconolactonase, EC 3.1.1.31
   6-phospho-D-glucono-1,5-lactone + H2O → 6-Phospho-D-gluconate + H+  (cytosol)
   Genes: 641118.3.peg.3671

22. beta-D-Glucose:NAD+ 1-oxoreductase
   beta D-glucose + NAD+ ⇌ Gluconolactone + H+ + NADH  (cytosol)
   Genes: 641118.3.peg.4283

23. beta-D-Glucose:NADP+ 1-oxoreductase
   beta D-glucose + NADP+ ⇌ Gluconolactone + H+ + NADPH  (cytosol)
   Genes: 641118.3.peg.4283

24. beta-D-Glucose:quinone 1-oxoreductase (menaquinone), irreversible
   beta D-glucose + Menaquinone 8 → Gluconolactone + Menaquinol 8  (cytosol)
   Genes: 641118.3.peg.249

25. beta-D-Glucose:quinone 1-oxoreductase (ubiquinone), irreversible
   beta D-glucose + Ubiquinone-8 → Gluconolactone + Ubiquinol-8  (cytosol)
   Genes: 641118.3.peg.249

26. Ribokinase, EC 2.7.1.15
   ATP + D-ribose → ADP + H+ + alpha-D-Ribose 5-phosphate  (cytosol)
   Genes: g.2725.peg.1083 or g.2725.peg.3619 or g.2725.peg.4131 or g.2725.peg.3059 or g.2725.peg.2761

27. Phosphoribosylpyrophosphate Synthetase, EC 2.7.6.1
   ATP + alpha-D-Ribose 5-phosphate ⇌ AMP + H+ + 5-Phospho-alpha-D-ribose 1-diphosphate  (cytosol)
   Genes: g.2725.peg.104

28. D-Ribulokinase
   ATP + D-ribulose → ADP + H+ + D-ribulose 5-phosphate(2-)  (cytosol)
   Genes: g.2725.peg.1546

29. L-ribulokinase (L-ribulose), EC 2.7.1.16
   ATP + L-Ribulose → ADP + H+ + L-Ribulose 5-phosphate  (cytosol)

30. Xylulokinase, EC 2.7.1.17
   ATP + D-xylulose → ADP + H+ + D-xylulose 5-phosphate(2-)  (cytosol)
   Genes: g.2725.peg.3729 or g.2725.peg.2138

Subsystem: Pentose phosphate pathway